Peptide metabolism in Enterococcus faecalis Merz89
Subsystem of AGORA2 Enterococcus faecalis Merz89, a genome-scale metabolic model of Enterococcus faecalis Merz89, version 2.01. It holds 18 reactions and 2 genes.

- L-alanyl-L-aspartate + H2O <=> L-alanine + L-aspartate in the cytosol. Hydrolysis of L-alanyl-L-aspartate (EC 3.4.11.23), encoded by WU3_RS08525 or WU3_RS18075.
- L-alanyl-L-glutamine + H2O <=> L-alanine + L-glutamine in the cytosol. Hydrolysis of L-alanyl-L-glutamine (EC 3.4.11.23), encoded by WU3_RS08525 or WU3_RS18075.
- L-alanyl-L-glutamate + H2O <=> L-alanine + L-glutamate in the cytosol. Hydrolysis of L-alanyl-L-glutamate (EC 3.4.11.23), encoded by WU3_RS08525 or WU3_RS18075.
- L-alanylglycine + H2O <=> L-alanine + Glycine in the cytosol. Hydrolysis of L-alanylglycine (EC 3.4.11.23), encoded by WU3_RS08525 or WU3_RS18075.
- L-alanyl-L-histidine + H2O <=> L-alanine + L-histidine in the cytosol. Hydrolysis of L-alanyl-L-histidine (EC 3.4.11.23), encoded by WU3_RS08525 or WU3_RS18075.
- L-alanyl-L-leucine + H2O <=> L-alanine + L-leucine in the cytosol. Hydrolysis of L-alanyl-L-leucine (EC 3.4.11.23), encoded by WU3_RS08525 or WU3_RS18075.
- L-alanyl-L-threonine + H2O <=> L-alanine + L-threonine in the cytosol. Hydrolysis of L-alanyl-L-threonine (EC 3.4.11.23), encoded by WU3_RS08525 or WU3_RS18075.
- H2O + L-methionyl-L-alanine <=> L-alanine + L-methionine in the cytosol. Hydrolysis of L-methionyl-L-alanine (EC 3.4.11.23), encoded by WU3_RS08525 or WU3_RS18075.
- Glycyl-L-methionine + H2O <=> Glycine + L-methionine in the cytosol. Hydrolysis of Glycyl-L-methionine (EC 3.4.11.23), encoded by WU3_RS08525 or WU3_RS18075.
- Glycyl-L-asparagine + H2O <=> L-asparagine + Glycine in the cytosol. Hydrolysis of Glycyl-L-asparagine (EC 3.4.11.23), encoded by WU3_RS08525 or WU3_RS18075.
- Glycyl-L-aspartate + H2O <=> L-aspartate + Glycine in the cytosol. Hydrolysis of Glycyl-L-aspartate (EC 3.4.11.23), encoded by WU3_RS08525 or WU3_RS18075.
- Glycyl-L-glutamine + H2O <=> L-glutamine + Glycine in the cytosol. Hydrolysis of Glycyl-L-glutamine (EC 3.4.11.23), encoded by WU3_RS08525 or WU3_RS18075.
- Glycyl-L-glutamate + H2O <=> L-glutamate + Glycine in the cytosol. Hydrolysis of Glycyl-L-glutamate (EC 3.4.11.23), encoded by WU3_RS08525 or WU3_RS18075.
- Glycylleucine + H2O <=> Glycine + L-leucine in the cytosol. Hydrolysis of Glycylleucine (EC 3.4.11.2), encoded by WU3_RS08525 or WU3_RS18075.
- Glycylphenylalanine + H2O <=> Glycine + L-phenylalanine in the cytosol. Hydrolysis of Glycylphenylalanine (EC 3.4.11.2), encoded by WU3_RS08525 or WU3_RS18075.
- Glycylproline + H2O <=> Glycine + L-proline in the cytosol. Hydrolysis of Prolylglycine (EC 3.4.13.18), encoded by WU3_RS08525 or WU3_RS18075.
- Glycyl-L-tyrosine + H2O <=> Glycine + L-tyrosine in the cytosol. Hydrolysis of Glycyl-L-tyrosine (EC 3.4.11.23), encoded by WU3_RS08525 or WU3_RS18075.
- Gly-Cys + H2O => L-cysteine + Glycine in the cytosol. Gly-Cys aminopeptidase, encoded by WU3_RS08525 or WU3_RS18075.